Organism: Mus musculus
Category: Metabolic

## Summary
A triglyceride (TG, triacylglycerol, TAG, or triacylglyceride) is an ester derived from glycerol and three fatty acids. Triglycerides are the main constituents of body fat in humans and other animals, as well as vegetable fat. They are also present in the blood to enable the bidirectional transference of adipose fat and blood glucose from the liver, and are a major component of human skin oils (Wikipedia). De novo biosynthesis of triglycerides is also known as the phosphatidic acid pathway, and it is mainly associated with the liver and adipose tissue. All membrane-localized enzymes are coloured dark green in the image. First, dihydroxyacetone phosphate (or glycerone phosphate) from glycolysis is used by the cytosolic enzyme glycerol-3-phosphate dehydrogenase [NAD(+)] to synthesize sn-glycerol 3-phosphate. Second, the mitochondrial outer membrane enzyme glycerol-3-phosphate acyltransferase esterifies an acyl-group to the sn-1 position of sn-glycerol 3-phosphate to form 1-acyl-sn-glycerol 3-phosphate (lysophosphatidic acid or LPA). The next three steps are localized to the endoplasmic reticulum membrane. The enzyme 1-acyl-sn-glycerol-3-phosphate acyltransferase converts LPA into phosphatidic acid (1,2-diacyl-sn-glycerol 3-phosphate) by esterifying an acyl-group to the sn-2 position of the glycerol backbone. Next, magnesium-dependent phosphatidate phosphatase catalyzes the conversion of phosphatidic acid into diacylglycerol. Last, the enzyme diacylglycerol O-acyltransferase synthesizes triacylglycerol from diacylglycerol and a fatty acyl-CoA.

## Reactions and transport
1. NADH + Dihydroxyacetone phosphate + Hydrogen Ion => NAD + Glycerol 3-phosphate; catalyst: Glycerol-3-phosphate dehydrogenase [NAD(+)], cytoplasmic (Gpd1)
2. Anteisopentacosanoyl-CoA + Glycerol 3-phosphate => Coenzyme A + LPA(a-25:0/0:0); catalyst: Glycerol-3-phosphate acyltransferase 1, mitochondrial (Gpam)
3. Transport: LPA(a-25:0/0:0) [Mitochondrial Outer Membrane] => LPA(a-25:0/0:0) [Endoplasmic Reticulum Membrane]
4. LPA(a-25:0/0:0) + Heptadecanoyl-CoA => Coenzyme A + PA(a-25:0/17:0); catalyst: 1-acyl-sn-glycerol-3-phosphate acyltransferase beta (Agpat2)
5. Water + PA(a-25:0/17:0) => DG(a-25:0/17:0/0:0) + Phosphate; catalyst: Phosphatidate phosphatase LPIN1 (Lpin1)
6. DG(a-25:0/17:0/0:0) + Anteisoheptadecanoyl-CoA => Coenzyme A + TG(a-25:0/17:0/a-17:0); catalyst: Diacylglycerol O-acyltransferase 1 (Dgat1)

## Linked pathways
Glycolysis via Dihydroxyacetone phosphate

## Proteins
Diacylglycerol O-acyltransferase 1 (Dgat1, Q9Z2A7); Glycerol-3-phosphate acyltransferase 1, mitochondrial (Gpam, Q61586); Phosphatidate phosphatase LPIN1 (Lpin1, Q91ZP3); 1-acyl-sn-glycerol-3-phosphate acyltransferase beta (Agpat2, Q8K3K7); Glycerol-3-phosphate dehydrogenase [NAD(+)], cytoplasmic (Gpd1, P13707)

## Metabolites
Anteisoheptadecanoyl-CoA; Anteisopentacosanoyl-CoA; Coenzyme A; DG(a-25:0/17:0/0:0); Dihydroxyacetone phosphate; Glycerol 3-phosphate; Heptadecanoyl-CoA; Hydrogen Ion; LPA(a-25:0/0:0); NAD; NADH; PA(a-25:0/17:0); Phosphate; TG(a-25:0/17:0/a-17:0); Water

Pathway: De Novo Triacylglycerol Biosynthesis TG(a-25:0/17:0/a-17:0) (SMP0103459, PW104499)